Pathway: Bacterial chemotaxis - Bacillus cereus ATCC 14579
KEGG pathway bce02030
Organism: Bacillus cereus ATCC 14579 (Prokaryotes > Bacteria > Bacilli > Bacillus)
Genes are placed on KEGG's reference pathway by orthology. The organism may not use every step.
Class: Cellular Processes > Cell motility

## Interactions and regulation (reference wiring, genes placed by orthology)
  Key: -> activation, -| inhibition, => induced expression, =| repressed expression, --- binding, -+- dissociation, ..> indirect effect, -/- lost interaction, ... state change.
  BC1008 [cheA]/BC1628 [cheA] -> BC1627 [cheY]; BC1654 [cheV] (phosphorylation)
  BC1627 [cheY] ..> the complex of BC1629 [fliN]/BC1661 [fliN]/BC1663 [fliN] + BC1662 [fliM] + BC1645 [fliG]
  the complex of BC1629 [fliN]/BC1661 [fliN]/BC1663 [fliN] + BC1662 [fliM] + BC1645 [fliG] ..> the complex of BC1625 [motA]/BC4513 [motA] + BC1626 [motB]/BC4512 [motB]
  BC1007 [cheR]/BC1632 [cheR] -> BC0404 [mcp] group (BC0404 [mcp], BC0422 [mcp], BC0559 [mcp], BC0576 [mcp], BC0678 [mcp], BC1124 [mcp], BC2006 [mcp], BC3385 [mcp], BC3520 [mcp], BC5009 [mcp], BC5034 [mcp], BC5065 [mcp]) (methylation, inhibition)
  BC0404 [mcp] group -> BC1008 [cheA]/BC1628 [cheA]
  BC1629 [fliN]/BC1661 [fliN]/BC1663 [fliN] -| BC1627 [cheY] (dephosphorylation)

## Genes
  BC0404: Methyl-accepting chemotaxis protein [K03406]
  BC0422: Methyl-accepting chemotaxis protein [K03406]
  BC0559: Methyl-accepting chemotaxis protein [K03406]
  BC0576: Methyl-accepting chemotaxis protein [K03406]
  BC0678: Methyl-accepting chemotaxis protein [K03406]
  BC1124: Methyl-accepting chemotaxis protein [K03406]
  BC2006: Methyl-accepting chemotaxis protein [K03406]
  BC3385: Methyl-accepting chemotaxis protein [K03406]
  BC3520: Methyl-accepting chemotaxis protein [K03406]
  BC5009: Methyl-accepting chemotaxis protein [K03406]
  BC5034: Methyl-accepting chemotaxis protein [K03406]
  BC5065: Methyl-accepting chemotaxis protein [K03406]
  BC1008: Two component system histidine kinase [K03407; EC 2.7.13.3]
  BC1628: Chemotaxis protein cheA [K03407; EC 2.7.13.3]
  BC1627: Chemotaxis protein cheY [K03413]
  BC1654: Chemotaxis protein cheV [K03415]
  BC1007: Chemotaxis protein methyltransferase [K00575; EC 2.1.1.80]
  BC1632: Chemotaxis protein methyltransferase [K00575; EC 2.1.1.80]
  BC1645: Flagellar motor switch protein fliG [K02410]
  BC1662: Flagellar motor switch protein fliM [K02416]
  BC1629: Chemotaxis protein cheC [K02417]
  BC1661: Flagellar motor switch protein fliN [K02417]
  BC1663: Flagellar motor switch protein fliN [K02417]
  BC1625: Chemotaxis motA protein [K02556]
  BC4513: Chemotaxis motA protein [K02556]
  BC1626: Chemotaxis motB protein [K02557]
  BC4512: Chemotaxis motB protein [K02557]
